One subsystem of blankName (saracardoso/Metabolic_Models), a genome-scale metabolic model of Homo sapiens: 44 reactions and 17 genes.

1. MAR07501
   chondroitin sulfate A (GalNAc4S-GlcA) proteoglycan + H2O -> [protein]-L-serine + chondroitin sulfate A (GalNAc4S-GlcA), free chain  (lysosome)

2. MAR07502, EC 3.1.6.12
   chondroitin sulfate A (GalNAc4S-GlcA), free chain + H2O -> chondroitin sulfate A (GalNAc4S-GlcA), degradation product 1 + H+ + sulfate  (lysosome)
   Genes: ARSB

3. MAR07504, EC 3.2.1.52
   chondroitin sulfate A (GalNAc4S-GlcA), degradation product 1 + H2O -> chondroitin sulfate A (GalNAc4S-GlcA), degradation product 2 + N-acetylgalactosamine  (lysosome)
   Genes: HEXB or HEXD or HEXA

4. MAR07505, EC 3.2.1.31
   chondroitin sulfate A (GalNAc4S-GlcA), degradation product 2 + H2O -> chondroitin sulfate A (GalNAc4S-GlcA), degradation product 3 + glucuronate  (lysosome)
   Genes: KL or GUSB

5. MAR07506, EC 3.1.6.12
   chondroitin sulfate A (GalNAc4S-GlcA), degradation product 3 + H2O -> chondroitin sulfate A (GalNAc4S-GlcA), degradation product 4 + H+ + sulfate  (lysosome)
   Genes: ARSB

6. MAR07507, EC 3.2.1.35, 3.2.1.52
   chondroitin sulfate A (GalNAc4S-GlcA), degradation product 4 + H2O -> chondroitin sulfate A (GalNAc4S-GlcA), degradation product 5 + N-acetylgalactosamine  (lysosome)
   Genes: HEXB or HYAL2 or HYAL4 or SPAM1 or HYAL1 or HEXD or HYAL3 or HEXA

7. MAR07508
   chondroitin sulfate A (GalNAc4S-GlcA), degradation product 5 + 4 H2O -> D-xylose + 2 galactose + glucuronate + H+ + sulfate  (lysosome)

8. MAR07503, EC 3.2.1.35, 3.2.1.52
   chondroitin sulfate A (GalNAc4S-GlcA), free chain + 2 H2O -> chondroitin sulfate A (GalNAc4S-GlcA), degradation product 2 + H+ + N-acetylgalactosamine + sulfate  (lysosome)
   Genes: HEXB or HYAL2 or HYAL4 or SPAM1 or HYAL1 or HEXD or HYAL3 or HEXA Closed in the default model.

9. MAR07513
   chondroitin sulfate B - dermatan sulfate (IdoA2S-GalNAc4S) proteoglycan + H2O -> [protein]-L-serine + chondroitin sulfate B - dermatan sulfate (IdoA2S-GalNAc4S), free chain  (lysosome)

10. MAR07514, EC 3.1.6.12
   chondroitin sulfate B - dermatan sulfate (IdoA2S-GalNAc4S), free chain + H2O -> chondroitin sulfate B - dermatan sulfate (IdoA2S-GalNAc4S), degradation product 1 + H+ + sulfate  (lysosome)
   Genes: ARSB

11. MAR07516, EC 3.2.1.52
   chondroitin sulfate B - dermatan sulfate (IdoA2S-GalNAc4S), degradation product 1 + H2O -> chondroitin sulfate B - dermatan sulfate (IdoA2S-GalNAc4S), degradation product 2 + N-acetylgalactosamine  (lysosome)
   Genes: HEXB or HEXD or HEXA

12. MAR07517, EC 3.1.6.13
   chondroitin sulfate B - dermatan sulfate (IdoA2S-GalNAc4S), degradation product 2 + H2O -> chondroitin sulfate B - dermatan sulfate (IdoA2S-GalNAc4S), degradation product 3 + H+ + sulfate  (lysosome)
   Genes: IDS

13. MAR07518, EC 3.2.1.76
   chondroitin sulfate B - dermatan sulfate (IdoA2S-GalNAc4S), degradation product 3 + H2O -> chondroitin sulfate A (GalNAc4S-GlcA), degradation product 3 + L-iduronic acid  (lysosome)
   Genes: IDUA

14. MAR07515, EC 3.2.1.35, 3.2.1.52
   chondroitin sulfate B - dermatan sulfate (IdoA2S-GalNAc4S), free chain + 2 H2O -> chondroitin sulfate B - dermatan sulfate (IdoA2S-GalNAc4S), degradation product 2 + H+ + N-acetylgalactosamine + sulfate  (lysosome)
   Genes: HEXB or HYAL2 or HYAL4 or SPAM1 or HYAL1 or HEXD or HYAL3 or HEXA Closed in the default model.

15. MAR07525
   chondroitin sulfate C (GalNAc6S-GlcA) proteoglycan + H2O -> [protein]-L-serine + chondroitin sulfate C (GalNAc6S-GlcA), free chain  (lysosome)

16. MAR07526, EC 3.1.6.4, 3.2.1.18, 3.2.1.23, 3.4.16.5
   chondroitin sulfate C (GalNAc6S-GlcA), free chain + H2O -> chondroitin sulfate C (GalNAc6S-GlcA), degradation product 1 + H+ + sulfate  (lysosome)
   Genes: CTSA and GALNS and GLB1 and NEU1

17. MAR07528, EC 3.2.1.52
   chondroitin sulfate C (GalNAc6S-GlcA), degradation product 1 + H2O -> chondroitin sulfate C (GalNAc6S-GlcA), degradation product 2 + N-acetylgalactosamine  (lysosome)
   Genes: HEXB or HEXD or HEXA

18. MAR07529, EC 3.2.1.31
   chondroitin sulfate C (GalNAc6S-GlcA), degradation product 2 + H2O -> chondroitin sulfate C (GalNAc6S-GlcA), degradation product 3 + glucuronate  (lysosome)
   Genes: KL or GUSB

19. MAR07530, EC 3.1.6.4, 3.2.1.18, 3.2.1.23, 3.4.16.5
   chondroitin sulfate C (GalNAc6S-GlcA), degradation product 3 + H2O -> chondroitin sulfate C (GalNAc6S-GlcA), degradation product 4 + H+ + sulfate  (lysosome)
   Genes: CTSA and GALNS and GLB1 and NEU1

20. MAR07532, EC 3.2.1.52
   chondroitin sulfate C (GalNAc6S-GlcA), degradation product 4 + H2O -> chondroitin sulfate C (GalNAc6S-GlcA), degradation product 5 + N-acetylgalactosamine  (lysosome)
   Genes: HEXB or HEXD or HEXA

21. MAR07533
   chondroitin sulfate C (GalNAc6S-GlcA), degradation product 5 + 4 H2O -> D-xylose + 2 galactose + glucuronate + H+ + sulfate  (lysosome)

22. MAR07531, EC 3.2.1.52
   chondroitin sulfate C (GalNAc6S-GlcA), degradation product 3 + 2 H2O -> chondroitin sulfate C (GalNAc6S-GlcA), degradation product 5 + H+ + N-acetylgalactosamine + sulfate  (lysosome)
   Genes: HEXB or HEXD or HEXA

23. MAR07527, EC 3.2.1.52
   chondroitin sulfate C (GalNAc6S-GlcA), free chain + 2 H2O -> chondroitin sulfate C (GalNAc6S-GlcA), degradation product 2 + H+ + N-acetylgalactosamine + sulfate  (lysosome)
   Genes: HEXB or HEXD or HEXA

24. MAR07541
   chondroitin sulfate D (GlcNAc6S-GlcA2S) proteoglycan + H2O -> [protein]-L-serine + chondroitin sulfate D (GlcNAc6S-GlcA2S), free chain  (lysosome)

25. MAR07542, EC 3.1.6.4, 3.2.1.18, 3.2.1.23, 3.4.16.5
   chondroitin sulfate D (GlcNAc6S-GlcA2S), free chain + H2O -> chondroitin sulfate D (GlcNAc6S-GlcA2S), degradation product 1 + H+ + sulfate  (lysosome)
   Genes: CTSA and GALNS and GLB1 and NEU1

26. MAR07544, EC 3.2.1.52
   chondroitin sulfate D (GlcNAc6S-GlcA2S), degradation product 1 + H2O -> chondroitin sulfate D (GlcNAc6S-GlcA2S), degradation product 2 + N-acetylgalactosamine  (lysosome)
   Genes: HEXB or HEXD or HEXA

27. MAR07545
   chondroitin sulfate D (GlcNAc6S-GlcA2S), degradation product 2 + H2O -> chondroitin sulfate D (GlcNAc6S-GlcA2S), degradation product 3 + H+ + sulfate  (lysosome)

28. MAR07546, EC 3.2.1.31
   chondroitin sulfate D (GlcNAc6S-GlcA2S), degradation product 3 + H2O -> chondroitin sulfate D (GlcNAc6S-GlcA2S), degradation product 4 + glucuronate  (lysosome)
   Genes: KL or GUSB

29. MAR07547, EC 3.1.6.4, 3.2.1.18, 3.2.1.23, 3.4.16.5
   chondroitin sulfate D (GlcNAc6S-GlcA2S), degradation product 4 + H2O -> chondroitin sulfate D (GlcNAc6S-GlcA2S), degradation product 5 + H+ + sulfate  (lysosome)
   Genes: CTSA and GALNS and GLB1 and NEU1

30. MAR07549, EC 3.2.1.52
   chondroitin sulfate D (GlcNAc6S-GlcA2S), degradation product 5 + H2O -> chondroitin sulfate D (GlcNAc6S-GlcA2S), degradation product 6 + N-acetylgalactosamine  (lysosome)
   Genes: HEXB or HEXD or HEXA

31. MAR07550
   chondroitin sulfate D (GlcNAc6S-GlcA2S), degradation product 6 + H2O -> chondroitin sulfate C (GalNAc6S-GlcA), degradation product 5 + H+ + sulfate  (lysosome)

32. MAR07548, EC 3.2.1.52
   chondroitin sulfate D (GlcNAc6S-GlcA2S), degradation product 4 + 2 H2O -> chondroitin sulfate D (GlcNAc6S-GlcA2S), degradation product 6 + H+ + N-acetylgalactosamine + sulfate  (lysosome)
   Genes: HEXB or HEXD or HEXA

33. MAR07543, EC 3.2.1.52
   chondroitin sulfate D (GlcNAc6S-GlcA2S), free chain + 2 H2O -> chondroitin sulfate D (GlcNAc6S-GlcA2S), degradation product 2 + H+ + N-acetylgalactosamine + sulfate  (lysosome)
   Genes: HEXB or HEXD or HEXA

34. MAR07557
   chondroitin sulfate E (GalNAc4,6diS-GlcA) proteoglycan + H2O -> [protein]-L-serine + chondroitin sulfate E (GalNAc4,6diS-GlcA), free chain  (lysosome)

35. MAR07558, EC 3.1.6.12
   chondroitin sulfate E (GalNAc4,6diS-GlcA), free chain + H2O -> chondroitin sulfate E (GalNAc4,6diS-GlcA), degradation product 1 + H+ + sulfate  (lysosome)
   Genes: ARSB

36. MAR07560, EC 3.1.6.4, 3.2.1.18, 3.2.1.23, 3.4.16.5
   chondroitin sulfate E (GalNAc4,6diS-GlcA), degradation product 1 + H2O -> chondroitin sulfate E (GalNAc4,6diS-GlcA), degradation product 2 + H+ + sulfate  (lysosome)
   Genes: CTSA and GALNS and GLB1 and NEU1

37. MAR07561, EC 3.2.1.52
   chondroitin sulfate E (GalNAc4,6diS-GlcA), degradation product 2 + H2O -> chondroitin sulfate E (GalNAc4,6diS-GlcA), degradation product 3 + N-acetylgalactosamine  (lysosome)
   Genes: HEXB or HEXD or HEXA

38. MAR07562, EC 3.2.1.31
   chondroitin sulfate E (GalNAc4,6diS-GlcA), degradation product 3 + H2O -> chondroitin sulfate E (GalNAc4,6diS-GlcA), degradation product 4 + glucuronate  (lysosome)
   Genes: KL or GUSB

39. MAR07563, EC 3.2.1.52
   chondroitin sulfate E (GalNAc4,6diS-GlcA), degradation product 4 + 3 H2O -> chondroitin sulfate E (GalNAc4,6diS-GlcA), degradation product 7 + 2 H+ + N-acetylgalactosamine + 2 sulfate  (lysosome)
   Genes: HEXB or HEXD or HEXA

40. MAR07567
   chondroitin sulfate E (GalNAc4,6diS-GlcA), degradation product 7 + 5 H2O -> D-xylose + 2 galactose + glucuronate + 2 H+ + 2 sulfate  (lysosome)

41. MAR07564, EC 3.1.6.12
   chondroitin sulfate E (GalNAc4,6diS-GlcA), degradation product 4 + H2O -> chondroitin sulfate E (GalNAc4,6diS-GlcA), degradation product 5 + H+ + sulfate  (lysosome)
   Genes: ARSB

42. MAR07565, EC 3.4.16.5, 3.2.1.35, 3.1.6.4, 3.2.1.23
   chondroitin sulfate E (GalNAc4,6diS-GlcA), degradation product 5 + H2O -> chondroitin sulfate E (GalNAc4,6diS-GlcA), degradation product 6 + H+ + sulfate  (lysosome)
   Genes: CTSA or HYAL2 or HYAL4 or SPAM1 or HYAL1 or GALNS or GLB1 or HYAL3

43. MAR07566, EC 3.2.1.52
   chondroitin sulfate E (GalNAc4,6diS-GlcA), degradation product 6 + H2O -> chondroitin sulfate E (GalNAc4,6diS-GlcA), degradation product 7 + N-acetylgalactosamine  (lysosome)
   Genes: HEXB or HEXD or HEXA

44. MAR07559, EC 3.2.1.35, 3.2.1.52
   chondroitin sulfate E (GalNAc4,6diS-GlcA), free chain + 3 H2O -> chondroitin sulfate E (GalNAc4,6diS-GlcA), degradation product 3 + 2 H+ + N-acetylgalactosamine + 2 sulfate  (lysosome)
   Genes: HEXB or HYAL2 or HYAL4 or SPAM1 or HYAL1 or HEXD or HYAL3 or HEXA

Subsystem: Chondroitin sulfate degradation